filtered-Reactions.tbl (DriesClose/Validation-PaRMMoSaHN): 1,2-propanediol biosynthesis from lactate (engineered)
Organism: an organism or community that the file does not name
3 reactions and 2 genes.

- Propionate + Lactoyl-CoA <-> H+ + L-Lactate + Propionyl-CoA in the cytosol. lactoyl-CoA:propanoate CoA-transferase (EC 2.8.3.1), encoded by EGBHEG_14885 or EGBHEG_15225.
- Acetyl-CoA + Propionate <-> Acetate + Propionyl-CoA in the cytosol. Acetyl-CoA:propanoate CoA-transferase (EC 2.8.3.1), encoded by EGBHEG_14885 or EGBHEG_15225.
- Acetate + Lactoyl-CoA <-> H+ + Acetyl-CoA + L-Lactate in the cytosol. rxn03798 (EC 2.8.3.1), encoded by EGBHEG_14885 or EGBHEG_15225.